Nitrogen metabolism in Rhodobacter sphaeroides (strain KD131 / KCTC 12085)
Subsystem of Path2Models BMID000000140244, a genome-scale metabolic model of Rhodobacter sphaeroides (strain KD131 / KCTC 12085). It holds 22 reactions and 50 genes.
The model assigns no subsystems; reactions are grouped by the KEGG pathway of their KEGG reaction, so a group may be only a fragment of its pathway. Arrows are two-way because the pipeline did not curate directions.

1. L-Glutamate:ammonia ligase (ADP-forming), EC 6.3.1.2
   H(+) + L-glutamine zwitterion + ADP + phosphate <-> NH4(+) + ATP + L-glutamate  (intracellular)
   Genes: RSKD131_0641 or RSKD131_1485 or RSKD131_1704 or RSKD131_1706 or RSKD131_2965 or MetaCyc_GH1P_648_MONOMER or MetaCyc_GH1P_1505_MONOMER or MetaCyc_GH1P_1726_MONOMER or MetaCyc_GH1P_1728_MONOMER or MetaCyc_GH1P_3006_MONOMER
   KEGG R00253

2. L-Glutamate:NADP+ oxidoreductase (transaminating), EC 1.4.1.13
   H(+) + 2-oxoglutarate + L-glutamine zwitterion + NADPH <-> NADP(+) + 2 L-glutamate  (intracellular)
   Genes: RSKD131_1529 or RSKD131_2542 or RSKD131_2545 or RSKD131_1727 or RSKD131_2126 or RSKD131_3605 or RSKD131_0870 or MetaCyc_GH1P_1549_MONOMER
   KEGG R00114

3. L-glutamate:NAD+ oxidoreductase (transaminating), EC 1.4.1.14
   H(+) + NADH(2-) + 2-oxoglutarate + L-glutamine zwitterion <-> NAD(+) + 2 L-glutamate  (intracellular)
   Genes: RSKD131_1529 or RSKD131_2542 or RSKD131_2545 or RSKD131_1727 or RSKD131_2126 or RSKD131_3605 or RSKD131_0870 or MetaCyc_GH1P_1549_MONOMER
   KEGG R00093

4. L-glutamate:NAD+ oxidoreductase (deaminating), EC 1.4.1.2, 1.4.1.3, 1.4.1.4
   H2O + NAD(+) + L-glutamate <-> H(+) + NADH(2-) + NH4(+) + 2-oxoglutarate  (intracellular)
   Genes: RSKD131_1727 or RSKD131_1529 or RSKD131_2126 or RSKD131_2542 or RSKD131_2545 or RSKD131_3605
   KEGG R00243

5. L-Glutamate:NADP+ oxidoreductase (deaminating), EC 1.4.1.13, 1.4.1.2, 1.4.1.3, 1.4.1.4
   H2O + NADP(+) + L-glutamate <-> H(+) + NH4(+) + 2-oxoglutarate + NADPH  (intracellular)
   Genes: RSKD131_1727 or RSKD131_1529 or RSKD131_2126 or RSKD131_2542 or RSKD131_2545 or RSKD131_3605 or MetaCyc_GH1P_1549_MONOMER
   KEGG R00248

6. L-glutamate:ferredoxin oxidoreductase (transaminating), EC 1.4.7.1
   2 H(+) + 2 reduced ferredoxin + 2-oxoglutarate + L-glutamine zwitterion <-> 2 oxidized ferredoxin + 2 L-glutamate  (intracellular)
   Genes: MetaCyc_GH1P_1549_MONOMER
   KEGG R00021

7. reduced ferredoxin:dinitrogen oxidoreductase (ATP-hydrolysing), EC 1.18.6.1
   8 H(+) + 8 reduced ferredoxin + 16 H2O + 16 ATP + dinitrogen <-> 2 NH4(+) + 8 oxidized ferredoxin + 16 ADP + 16 phosphate + H2  (intracellular)
   Genes: RSKD131_1863 or RSKD131_1874 or RSKD131_1875 or RSKD131_1876 or RSKD131_3889 or RSKD131_3890 or RSKD131_3891 or RSKD131_3892 or MetaCyc_GH1P_3945_MONOMER or MetaCyc_GH1P_3946_MONOMER or MetaCyc_GH1P_3947_MONOMER or MetaCyc_GH1P_1898_MONOMER
   KEGG R05185

8. Nitrile aminohydrolase, EC 3.5.5.1, 3.5.5.2, 3.5.5.5, 3.5.5.7
   2 H2O + a nitrile <-> NH4(+) + fatty acid anion  (intracellular)
   Genes: RSKD131_3564 or MetaCyc_GH1P_3244_MONOMER or MetaCyc_GH1P_3618_MONOMER or MetaCyc_GH1P_3681_MONOMER or MetaCyc_GH1P_2006_MONOMER or MetaCyc_GH1P_2623_MONOMER
   KEGG R00540

9. Reduced flavodoxin:dinitrogen oxidoreductase (ATP-hydrolysing), EC 1.19.6.1
   H2O + ATP + 6 a reduced flavodoxin + dinitrogen <-> 2 NH4(+) + 6 an oxidized flavodoxin + ADP + phosphate  (intracellular)
   Genes: RSKD131_1874 or RSKD131_1875 or RSKD131_1876 or RSKD131_3889 or RSKD131_3890 or RSKD131_3891 or RSKD131_3892 or RSKD131_1863
   KEGG R05186

10. R09809, EC 1.7.1.14
   H2O + dinitrogen oxide <-> NH4(+) + nitric oxide  (intracellular)
   Genes: RSKD131_1652 or RSKD131_1653
   KEGG R09809

11. Formamide amidohydrolase, EC 3.5.1.49
   formamide + H2O <-> NH4(+) + formate  (intracellular)
   Genes: MetaCyc_GH1P_3482_MONOMER or MetaCyc_GH1P_3663_MONOMER or MetaCyc_GH1P_3729_MONOMER
   KEGG R00524

12. Carbon-dioxide:ammonia ligase (ADP-forming,carbamate-phosphorylating), EC 6.3.4.16
   3 H(+) + carbamoyl phosphate(2-) + 2 ADP + phosphate <-> CO(2) + NH4(+) + H2O + 2 ATP  (intracellular)
   Genes: MetaCyc_GH1P_185_MONOMER or MetaCyc_GH1P_2209_MONOMER
   KEGG R00149

13. carbonate hydro-lyase (carbon-dioxide-forming), EC 1.6.5.4, 4.2.1.1
   H(+) + bicarbonate <-> CO(2) + H2O  (intracellular)
   Genes: RSKD131_2776 or MetaCyc_GH1P_4364_MONOMER or MetaCyc_GH1P_2809_MONOMER
   KEGG R00132, R10092

14. nitric-oxide:ferricytochrome-c oxidoreductase, EC 1.7.2.1
   H2O + nitric oxide + ferricytochrome c <-> H(+) + nitrite + ferrocytochrome c  (intracellular)
   Genes: RSKD131_0657
   KEGG R00783

15. nitrogen:ferricytochrome-c oxidoreductase (N2O-forming), EC 1.7.2.4
   H2O + 2 ferricytochrome c + dinitrogen <-> 2 H(+) + 2 ferrocytochrome c + dinitrogen oxide  (intracellular)
   Genes: RSKD131_4445
   KEGG R02804

16. nitrous-oxide:ferricytochrome-c oxidoreductase, EC 1.7.2.5
   H2O + 2 ferricytochrome c + dinitrogen oxide <-> 2 H(+) + 2 nitric oxide + 2 ferrocytochrome c  (intracellular)
   Genes: RSKD131_1652 or RSKD131_1653
   KEGG R00294

17. nitric-oxide:oxidized azurin oxidoreductase, EC 1.7.2.1
   H2O + nitric oxide + an oxidized azurin <-> H(+) + nitrite + a reduced azurin  (intracellular)
   Genes: RSKD131_0657
   KEGG R00785

18. ethylnitronate:oxygen 2-oxidoreductase (nitrite-forming), EC 1.13.12.16
   H(+) + nitrite + H2O + flavin mononucleotide + acetaldehyde <-> FMNH2 + nitroethane + dioxygen  (intracellular)
   Genes: RSKD131_2651
   KEGG R00025

19. nitrite:acceptor oxidoreductase, EC 1.7.99.4
   nitrite + H2O + an oxidized electron acceptor <-> nitrate + AH2  (intracellular)
   KEGG R00798

20. nitrous-oxide:NAD+ oxidoreductase, EC 1.7.1.14, 1.7.2.5, 1.7.99.7
   H2O + dinitrogen oxide + NAD(+) <-> H(+) + NADH(2-) + 2 nitric oxide  (intracellular)
   Genes: RSKD131_1652 or RSKD131_1653
   KEGG R02492

21. nitrous-oxide:NADP+ oxidoreductase, EC 1.7.1.14, 1.7.2.5
   H2O + NADP(+) + dinitrogen oxide <-> H(+) + 2 nitric oxide + NADPH  (intracellular)
   Genes: RSKD131_1652 or RSKD131_1653 or MetaCyc_GH1P_1675_MONOMER
   KEGG R09446

22. R09808, EC 1.7.1.14
   dinitrogen oxide + dinitrogen <-> hydrogen azide + nitric oxide  (intracellular)
   Genes: RSKD131_1652 or RSKD131_1653
   KEGG R09808

Genes: RSKD131_1529, RSKD131_2542, RSKD131_2545, RSKD131_1727, RSKD131_2126, RSKD131_3605, RSKD131_0870, MetaCyc_GH1P_1549_MONOMER, RSKD131_0641, RSKD131_1485, RSKD131_1704, RSKD131_1706, RSKD131_2965, MetaCyc_GH1P_648_MONOMER, MetaCyc_GH1P_1505_MONOMER, MetaCyc_GH1P_1726_MONOMER, MetaCyc_GH1P_1728_MONOMER, MetaCyc_GH1P_3006_MONOMER, RSKD131_2651, RSKD131_0657, RSKD131_1863, RSKD131_1874, RSKD131_1875, RSKD131_1876, RSKD131_3889, RSKD131_3890, RSKD131_3891, RSKD131_3892, MetaCyc_GH1P_3945_MONOMER, MetaCyc_GH1P_3946_MONOMER, MetaCyc_GH1P_3947_MONOMER, MetaCyc_GH1P_1898_MONOMER, RSKD131_4445, RSKD131_3564, MetaCyc_GH1P_3244_MONOMER, MetaCyc_GH1P_3618_MONOMER, MetaCyc_GH1P_3681_MONOMER, MetaCyc_GH1P_2006_MONOMER, MetaCyc_GH1P_2623_MONOMER, RSKD131_2776, MetaCyc_GH1P_4364_MONOMER, MetaCyc_GH1P_2809_MONOMER, RSKD131_1652, RSKD131_1653, MetaCyc_GH1P_1675_MONOMER, MetaCyc_GH1P_3482_MONOMER, MetaCyc_GH1P_3663_MONOMER, MetaCyc_GH1P_3729_MONOMER, MetaCyc_GH1P_185_MONOMER, MetaCyc_GH1P_2209_MONOMER